Phospholipid Biosynthesis CL(14:0/15:0cycw5/14:0/17:0cycw7) (SMP0602847)

Organism: Escherichia coli 536
Category: Metabolite Pathway / Metabolic

Summary
Phospholipids are membrane components in E. coli. The major phospholipids of E. coli are phosphatidylethanolamine, phosphatidylglycerol, and cardiolipin. All phospholipids contain sn-glycerol-3-phosphate esterified with fatty acids at the sn-1 and sn-2 positions. The reaction starts from a glycerone phosphate (dihydroxyacetone phosphate) produced in glycolysis. The glycerone phosphate is transformed into an sn-glycerol 3-phosphate (glycerol 3 phosphate) by NADPH-driven glycerol-3-phosphate dehydrogenase. sn-Glycerol 3-phosphate is transformed to a 1-acyl-sn-glycerol 3-phosphate (lysophosphatidic acid). This can be achieved by an sn-glycerol-3-phosphate acyltransferase that interacts either with a long-chain acyl-CoA or with an acyl-[acp]. The 1-acyl-sn-glycerol 3-phosphate is transformed into a 1,2-diacyl-sn-glycerol 3-phosphate (phosphatidic acid) through a 1-acylglycerol-3-phosphate O-acyltransferase. This compound is then converted into a CPD-diacylglycerol through a CTP phosphatidate cytididyltransferase. CPD-diacylglycerol can be transformed either into an L-1-phosphatidylserine or an L-1-phosphatidylglycerol-phosphate through a phosphatidylserine synthase or a phosphatidylglycerophosphate synthase, respectively. The L-1-phosphatidylserine transforms into L-1-phosphatidylethanolamine through a phosphatidylserine decarboxylase. On the other hand, L-1-phosphatidylglycerol-phosphate gets transformed into an L-1-phosphatidyl-glycerol through a phosphatidylglycerophosphatase. These 2 products combine to produce a cardiolipin and an ethanolamine. The L-1 phosphatidyl-glycerol can also interact with cardiolipin synthase resulting in a glycerol and a cardiolipin.

References
PMID 8041620, PMID 9278503, PMID 16738553, PMID 10074094, PMID 6251087, PMID 6997313, PMID 1557036, PMID 2995358, PMID 2002065, PMID 9205837, PMID 3042771, PMID 7610040, PMID 3003065, PMID 8195097, PMID 9097040, PMID 2846511, PMID 8940025